KBase model GCF_000226295.1: Carotenoid biosynthesis
Organism: Chloracidobacterium thermophilum B
3 reactions and 2 genes.
The model file names no subsystems; reactions are grouped by the subsystem or pathway that their identifiers have in BiGG, VMH, KEGG or MetaCyc, so a group may be only a fragment of its pathway.

reaction | equation | compartment | EC | gene rule | PMID
Geranylgeranyl-diphosphate:geranylgeranyl-diphosphate geranylgeranyltransferase | 2 Geranylgeranyl diphosphate => PPi + H+ + Prephytoene diphosphate | cytosol | 2.5.1.32, 2.5.1.99 | CABTHER_RS14710 and CABTHER_RS06065 | -
prephytoene diphosphate:geranylgeranyl-diphosphate geranylgeranyltransferase | Prephytoene diphosphate => PPi + H+ + 15-cis-Phytoene | cytosol | 2.5.1.32 | CABTHER_RS14710 and CABTHER_RS06065 | -
prephytoene diphosphate:geranylgeranyl-diphosphate geranylgeranyltransferase | Prephytoene diphosphate => PPi + H+ + Phytoene | cytosol | 2.5.1.32 | CABTHER_RS14710 and CABTHER_RS06065 | -